Reactions with no subsystem in Latilactobacillus sakei (part 2 of 2)
Subsystem of Lactobacillus sakei strain WiKim0063 (Tjmoutinho/Lactobacillus), a genome-scale metabolic model of Latilactobacillus sakei. It holds 263 reactions and 195 genes.

- 8-methyl-3-hydroxy-decanoyl-ACP => H2O + 8-methyl-trans-dec-2-enoyl-ACP in the cytosol. 8-methyl-3-hydroxy-decanoyl-ACP hydro-lyase (EC 4.2.1.0), no gene assigned.
- NADH + H+ + 8-methyl-trans-dec-2-enoyl-ACP => NAD + 8-methyl-decanoyl-ACP in the cytosol. 8-methyl-trans-dec-2-enoyl-ACP:NAD+ oxidoreductase (A-specific) (EC 1.3.1.0), encoded by 1599__SBML_DOT7SBML_DOT__peg_._438.
- Malonyl-acyl-carrierprotein- + 8-methyl-decanoyl-ACP => CO2 + ACP + 10-methyl-3-oxo-dodecanoyl-ACP in the cytosol. 8-methyl-decanoyl-ACP:malonyl-[acyl-carrier-protein] C-acyltransferase (decarboxylating) (EC 2.3.1.0), encoded by 1599__SBML_DOT7SBML_DOT__peg_._428 and 1599__SBML_DOT7SBML_DOT__peg_._432.
- NADPH + H+ + 10-methyl-3-oxo-dodecanoyl-ACP => NADP + 10-methyl-3-hydroxy-dodecanoyl-ACP in the cytosol. 10-methyl-3-oxo-dodecanoyl-ACP:NADP+ oxidoreductase (EC 1.1.1.0), no gene assigned.
- 10-methyl-3-hydroxy-dodecanoyl-ACP => H2O + 10-methyl-trans-dodec-2-enoyl-ACP in the cytosol. 10-methyl-3-hydroxy-dodecanoyl-ACP hydro-lyase (EC 4.2.1.0), no gene assigned.
- NADH + H+ + 10-methyl-trans-dodec-2-enoyl-ACP => NAD + 10-methyl-dodecanoyl-ACP in the cytosol. 10-methyl-trans-dodec-2-enoyl-ACP:NAD+ oxidoreductase (A-specific) (EC 1.3.1.0), encoded by 1599__SBML_DOT7SBML_DOT__peg_._438.
- Malonyl-acyl-carrierprotein- + 10-methyl-dodecanoyl-ACP => CO2 + ACP + 12-methyl-3-oxo-tetra-decanoyl-ACP in the cytosol. 10-methyl-dodecanoyl-ACP:malonyl-[acyl-carrier-protein] C-acyltransferase (decarboxylating) (EC 2.3.1.0), encoded by 1599__SBML_DOT7SBML_DOT__peg_._428 and 1599__SBML_DOT7SBML_DOT__peg_._432.
- NADPH + H+ + 12-methyl-3-oxo-tetra-decanoyl-ACP => NADP + 12-methyl-3-hydroxy-tetra-decanoyl-ACP in the cytosol. 12-methyl-3-oxo-tetra-decanoyl-ACP:NADP+ oxidoreductase (EC 1.1.1.0), no gene assigned.
- 12-methyl-3-hydroxy-tetra-decanoyl-ACP => H2O + 12-methyl-trans-tetra-dec-2-enoyl-ACP in the cytosol. 12-methyl-3-hydroxy-tetra-decanoyl-ACP hydro-lyase (EC 4.2.1.0), no gene assigned.
- NADH + H+ + 12-methyl-trans-tetra-dec-2-enoyl-ACP => NAD + 12-methyl-tetra-decanoyl-ACP in the cytosol. 12-methyl-trans-tetra-dec-2-enoyl-ACP:NAD+ oxidoreductase (A-specific) (EC 1.3.1.0), encoded by 1599__SBML_DOT7SBML_DOT__peg_._438.
- Malonyl-acyl-carrierprotein- + 12-methyl-tetra-decanoyl-ACP => CO2 + ACP + 14-methyl-3-oxo-hexa-decanoyl-ACP in the cytosol. 12-methyl-tetra-decanoyl-ACP:malonyl-[acyl-carrier-protein] C-acyltransferase (decarboxylating) (EC 2.3.1.0), encoded by 1599__SBML_DOT7SBML_DOT__peg_._428 and 1599__SBML_DOT7SBML_DOT__peg_._432.
- NADPH + H+ + 14-methyl-3-oxo-hexa-decanoyl-ACP => NADP + 14-methyl-3-hydroxy-hexa-decanoyl-ACP in the cytosol. 14-methyl-3-oxo-hexa-decanoyl-ACP:NADP+ oxidoreductase (EC 1.1.1.0), no gene assigned.
- 14-methyl-3-hydroxy-hexa-decanoyl-ACP => H2O + 14-methyl-trans-hexa-dec-2-enoyl-ACP in the cytosol. 14-methyl-3-hydroxy-hexa-decanoyl-ACP hydro-lyase (EC 4.2.1.0), no gene assigned.
- NADH + H+ + 14-methyl-trans-hexa-dec-2-enoyl-ACP => NAD + 14-methyl-hexa-decanoyl-ACP in the cytosol. 14-methyl-trans-hexa-dec-2-enoyl-ACP:NAD+ oxidoreductase (A-specific) (EC 1.3.1.0), encoded by 1599__SBML_DOT7SBML_DOT__peg_._438.
- => DNA replication in the cytosol. DNA replication, encoded by (1599__SBML_DOT7SBML_DOT__peg_._1507 or 1599__SBML_DOT7SBML_DOT__peg_._387) and (1599__SBML_DOT7SBML_DOT__peg_._1828 or 1599__SBML_DOT7SBML_DOT__peg_._602) and 1599__SBML_DOT7SBML_DOT__peg_._1016 and 1599__SBML_DOT7SBML_DOT__peg_._1171 and 1599__SBML_DOT7SBML_DOT__peg_._1500 and 1599__SBML_DOT7SBML_DOT__peg_._1501 and 1599__SBML_DOT7SBML_DOT__peg_._1504 and 1599__SBML_DOT7SBML_DOT__peg_._1505 and 1599__SBML_DOT7SBML_DOT__peg_._1847 and 1599__SBML_DOT7SBML_DOT__peg_._1853 and 1599__SBML_DOT7SBML_DOT__peg_._241 and 1599__SBML_DOT7SBML_DOT__peg_._261 and 1599__SBML_DOT7SBML_DOT__peg_._589 and 1599__SBML_DOT7SBML_DOT__peg_._590 and 1599__SBML_DOT7SBML_DOT__peg_._628 and 1599__SBML_DOT7SBML_DOT__peg_._638 and 1599__SBML_DOT7SBML_DOT__peg_._639 and 1599__SBML_DOT7SBML_DOT__peg_._647 and 1599__SBML_DOT7SBML_DOT__peg_._680.
- ATP + H+ + ribose-5-phosphate <=> ADP + Ribose 1,5-bisphosphate in the cytosol. ATP:D-ribose-5-phosphate 1-phosphotransferase (EC 2.7.1.18), encoded by 1599__SBML_DOT7SBML_DOT__peg_._754.
- 24 UDP-glucose + Isopentadecanoyllipoteichoic acid (n=24), linked, unsubstituted <=> 24 UDP + Isopentadecanoyllipoteichoic acid (n=24), linked, glucose substituted in the cytosol. isopentadecanoyl-lipoteichoic acid synthesis (n=24), linked, glucose substituted (EC 2.4.1.52), encoded by 1599__SBML_DOT7SBML_DOT__peg_._1192.
- CTP + 1,2-diisohexadecanoyl-sn-glycerol 3-phosphate <=> PPi + H+ + CDP-1,2-diisohexadecanoylglycerol in the cytosol. isohexadecanoyl-phosphatidate cytidylyltransferase (EC 2.7.7.41), encoded by 1599__SBML_DOT7SBML_DOT__peg_._876.
- CMP-N-acetylneuraminate + GT1a <=> CMP + H+ + GQ1 in the cytosol. rxn03463 (EC 2.4.99.8), encoded by 1599__SBML_DOT7SBML_DOT__peg_._232.
- Neu5Ac + GT1b <=> H2O + GQ1 in the cytosol. Acylneuraminyl hydrolase (EC 3.2.1.18), encoded by 1599__SBML_DOT7SBML_DOT__peg_._789.
- H2O + LACT <=> D-Glucose + Galactose in the cytosol. Lactose galactohydrolase (EC 3.2.1.108, 3.2.1.23), encoded by 1599__SBML_DOT7SBML_DOT__peg_._1328 or 1599__SBML_DOT7SBML_DOT__peg_._1663 or 1599__SBML_DOT7SBML_DOT__peg_._1327 or 1599__SBML_DOT7SBML_DOT__peg_._1663.
- 2 H+ + 2 Glucose-1-phosphate <=> D-Glucose + D-glucose-1,6-biphosphate in the cytosol. D-Glucose-1-phosphate:D-glucose-1-phosphate 6-phosphotransferase (EC 2.7.1.41), encoded by 1599__SBML_DOT7SBML_DOT__peg_._1807.
- D-Glucose <=> D-Fructose in the cytosol. D-glucose aldose-ketose-isomerase (EC 5.3.1.5), encoded by 1599__SBML_DOT7SBML_DOT__peg_._799.
- ATP + D-Fructose <=> ADP + H+ + D-fructose-6-phosphate in the cytosol. ATP:D-fructose 6-phosphotransferase (EC 2.7.1.1, 2.7.1.4), encoded by 1599__SBML_DOT7SBML_DOT__peg_._1399 or 1599__SBML_DOT7SBML_DOT__peg_._1740.
- ITP + D-fructose-6-phosphate <=> H+ + IDP + D-fructose-1,6-bisphosphate in the cytosol. ITP:D-fructose-6-phosphate 1-phosphotransferase (EC 2.7.1.11), encoded by 1599__SBML_DOT7SBML_DOT__peg_._1415.
- UTP + D-fructose-6-phosphate <=> UDP + H+ + D-fructose-1,6-bisphosphate in the cytosol. UTP:D-fructose-6-phosphate 1-phosphotransferase (EC 2.7.1.11), encoded by 1599__SBML_DOT7SBML_DOT__peg_._1415.
- ADP + D-fructose-6-phosphate <=> AMP + 2 H+ + D-fructose-1,6-bisphosphate in the cytosol. ADP:D-fructose-6-phosphate 1-phosphotransferase (EC 2.7.1.146), encoded by 1599__SBML_DOT7SBML_DOT__peg_._1696.
- CTP + D-fructose-6-phosphate <=> H+ + CDP + D-fructose-1,6-bisphosphate in the cytosol. CTP:D-fructose-6-phosphate 1-phosphotransferase (EC 2.7.1.11), encoded by 1599__SBML_DOT7SBML_DOT__peg_._1415.
- D-mannose-6-phosphate <=> D-fructose-6-phosphate in the cytosol. D-mannose-6-phosphate aldose-ketose-isomerase (EC 5.3.1.8), encoded by 1599__SBML_DOT7SBML_DOT__peg_._764.
- D-glucose-6-phosphate <=> D-fructose-6-phosphate in the cytosol. D-glucose-6-phosphate aldose-ketose-isomerase (EC 5.3.1.9), encoded by 1599__SBML_DOT7SBML_DOT__peg_._799.
- H2O + alpha-Methyl-D-glucoside <=> D-Glucose + Methanol in the cytosol. beta-glucosidase (methyl-alpha-D-glucoside) (EC 3.2.1.21), encoded by 1599__SBML_DOT7SBML_DOT__peg_._789.
- H2O + beta-Methylglucoside <=> D-Glucose + Methanol in the cytosol. beta-glucosidase (EC 3.2.1.21), encoded by 1599__SBML_DOT7SBML_DOT__peg_._789.
- H2O + GA1 <=> Galactose + GA2 in the cytosol. Gal-beta1->3GalNAc-beta1->4Gal-beta1->4Glc-beta1->1'Cer galactohydrolase (EC 3.2.1.23), encoded by 1599__SBML_DOT7SBML_DOT__peg_._1663.
- H2O + GM2 <=> Neu5Ac + GA2 in the cytosol. rxn06752 (EC 3.2.1.18), encoded by 1599__SBML_DOT7SBML_DOT__peg_._789.
- Neu5Ac + LacCer <=> H2O + GM3 in the cytosol. rxn06394 (EC 3.2.1.18), encoded by 1599__SBML_DOT7SBML_DOT__peg_._789.
- H2O + GT1b <=> Neu5Ac + GD1b in the cytosol. rxn03467 (EC 3.2.1.18), encoded by 1599__SBML_DOT7SBML_DOT__peg_._789.
- Neu5Ac + GM1 <=> H2O + GD1a in the cytosol. rxn06760 (EC 3.2.1.18), encoded by 1599__SBML_DOT7SBML_DOT__peg_._789.
- CMP-N-acetylneuraminate + GD1a <=> CMP + H+ + GT1b in the cytosol. rxn03185 (EC 2.4.99.8), encoded by 1599__SBML_DOT7SBML_DOT__peg_._232.
- CMP-N-acetylneuraminate + GM1 <=> CMP + H+ + GD1b in the cytosol. rxn06759 (EC 2.4.99.8), encoded by 1599__SBML_DOT7SBML_DOT__peg_._232.
- ATP + Nucleoside phosphate <=> ADP + NDP in the cytosol. ATP:nucleoside-phosphate phosphotransferase (EC 2.7.4.4), encoded by 1599__SBML_DOT7SBML_DOT__peg_._238.
- 24 ATP + 24 D-Alanine + Myristoyllipoteichoic acid (n=24), linked, unsubstituted => 24 PPi + 24 AMP + 50 H+ + Myristoyllipoteichoic acid (n=24), linked, D-alanine substituted in the cytosol. myristoyl-lipoteichoic acid synthesis (n=24), unlinked, D-alanine substituted, encoded by 1599__SBML_DOT7SBML_DOT__peg_._1909.
- CTP + 1,2-ditetradec-7-enoyl-sn-glycerol 3-phosphate <=> PPi + H+ + CDP-1,2-ditetradec-7-enoylglycerol in the cytosol. CDP-diacylglycerol synthetase (n-C14:1) (EC 2.7.7.41), encoded by 1599__SBML_DOT7SBML_DOT__peg_._876.
- NADH + H+ + 2-Demethylmenaquinone 8 <=> NAD + 2-Demethylmenaquinol 8 in the cytosol. quinone reductase (EC 1.6.5.2, 1.6.5.3), encoded by 1599__SBML_DOT7SBML_DOT__peg_._1722 or 1599__SBML_DOT7SBML_DOT__peg_._1826.
- ATP + Volemulose <=> ADP + Sedoheptulose 1-phosphate in the cytosol. ATP:sedoheptulose 1-phosphotransferase (EC 2.7.1.3), encoded by 1599__SBML_DOT7SBML_DOT__peg_._1622.
- NADH + 2 H+ + Riboflavin <=> NAD + Reduced riboflavin in the cytosol. reduced-riboflavin:NAD+ oxidoreductase (EC 1.5.1.30, 1.5.1.41), encoded by 1599__SBML_DOT7SBML_DOT__peg_._229.
- H+ + ALCTT => CO2 + ACTN in the cytosol. 2-Acetolactate carboxy-lyase (EC 4.1.1.5), encoded by 1599__SBML_DOT7SBML_DOT__peg_._595.
- NAD + TTP <=> NADP + H+ + dTDP in the cytosol. NAD kinase (dTTP) (EC 2.7.1.23), encoded by 1599__SBML_DOT7SBML_DOT__peg_._1058.
- H2O + gly-pro-L => Glycine + L-Proline in the cytosol. methionyl aminopeptidase, encoded by 1599__SBML_DOT7SBML_DOT__peg_._1134 or 1599__SBML_DOT7SBML_DOT__peg_._1478.
- CTP + 1,2-diisotetradecanoyl-sn-glycerol 3-phosphate <=> PPi + H+ + CDP-1,2-diisotetradecanoylglycerol in the cytosol. isotetradecanoyl-phosphatidate cytidylyltransferase (EC 2.7.7.41), encoded by 1599__SBML_DOT7SBML_DOT__peg_._876.
- L-Lactate + Ubiquinone-8 => Pyruvate + Ubiquinol-8 in the cytosol. lactate oxidation (EC 1.1.2.3), encoded by 1599__SBML_DOT7SBML_DOT__peg_._1222 or 1599__SBML_DOT7SBML_DOT__peg_._6.
- TPP + ALCTT <=> Pyruvate + 2-Hydroxyethyl-ThPP in the cytosol. 2-Acetolactate pyruvate-lyase (carboxylating) (EC 2.2.1.6), encoded by 1599__SBML_DOT7SBML_DOT__peg_._596.
- H2O + H+ + Biuret <=> CO2 + NH3 + Urea in the cytosol. Biuret amidohydrolase (EC 3.5.1.84), encoded by 1599__SBML_DOT7SBML_DOT__peg_._1112 or 1599__SBML_DOT7SBML_DOT__peg_._699.
- 24 ATP + 24 D-Alanine + Isopentadecanoyllipoteichoic acid (n=24), linked, unsubstituted => 24 PPi + 24 AMP + 48 H+ + Isopentadecanoyllipoteichoic acid (n=24), linked, D-alanine substituted in the cytosol. isopentadecanoyl-lipoteichoic acid synthesis (n=24), unlinked, D-alanine substituted, encoded by 1599__SBML_DOT7SBML_DOT__peg_._1909.
- NADH + H+ + 14-methyl-trans-pentadec-2-enoyl-ACP => NAD + 14-methyl-pentadecanoyl-ACP in the cytosol. 14-methyl-trans-pentadec-2-enoyl-ACP:NAD+ oxidoreductase (A-specific) (EC 1.3.1.0), encoded by 1599__SBML_DOT7SBML_DOT__peg_._438.
- ATP + NH3 + Undecaprenyl-diphospho-N-acetylmuramoyl-(N-acetylglucosamine)-L-alanyl-D-glutamyl-L-lysyl-D-alanyl-D-alanine => ADP + Phosphate + H+ + Undecaprenyl-diphospho-N-acetylmuramoyl-(N-acetylglucosamine)-L-alanyl-D-glutaminyl-L-lysyl-D-alanyl-D-alanine in the cytosol. Undecaprenyl-diphospho-N-acetylmuramoyl-(N-acetylglucosamine)- (EC 6.3.1.2), encoded by 1599__SBML_DOT7SBML_DOT__peg_._936.
- NADH + H+ + 10-methyl-trans-undec-2-enoyl-ACP => NAD + 10-methyl-undecanoyl-ACP in the cytosol. 10-methyl-trans-undec-2-enoyl-ACP:NAD+ oxidoreductase (A-specific) (EC 1.3.1.0), encoded by 1599__SBML_DOT7SBML_DOT__peg_._438.
- Malonyl-acyl-carrierprotein- + 10-methyl-undecanoyl-ACP => CO2 + ACP + 12-methyl-3-oxo-tridecanoyl-ACP in the cytosol. 10-methyl-undecanoyl-ACP:malonyl-[acyl-carrier-protein] C-acyltransferase (decarboxylating) (EC 2.3.1.0), encoded by 1599__SBML_DOT7SBML_DOT__peg_._428 and 1599__SBML_DOT7SBML_DOT__peg_._432.
- NADH + H+ + 6-methyl-trans-hept-2-enoyl-ACP => NAD + 6-methyl-heptanoyl-ACP in the cytosol. 6-methyl-trans-hept-2-enoyl-ACP:NAD+ oxidoreductase (A-specific) (EC 1.3.1.0), encoded by 1599__SBML_DOT7SBML_DOT__peg_._438.
- Malonyl-acyl-carrierprotein- + 6-methyl-heptanoyl-ACP => CO2 + ACP + 8-methyl-3-oxo-nonanoyl-ACP in the cytosol. 6-methyl-heptanoyl-ACP:malonyl-[acyl-carrier-protein] C-acyltransferase (decarboxylating) (EC 2.3.1.0), encoded by 1599__SBML_DOT7SBML_DOT__peg_._428 and 1599__SBML_DOT7SBML_DOT__peg_._432.
- H+ + dATP + GMP <=> GDP + dADP in the cytosol. guanylate kinase (GMP:dATP), encoded by 1599__SBML_DOT7SBML_DOT__peg_._238.
- NAD + 5beta-Cholestane-3alpha,7alpha,26-triol <=> NADH + H+ + 3alpha,7alpha-Dihydroxy-5beta-cholestan-26-al in the cytosol. rxn03282 (EC 1.1.1.1), encoded by 1599__SBML_DOT7SBML_DOT__peg_._105 or 1599__SBML_DOT7SBML_DOT__peg_._1320 or 1599__SBML_DOT7SBML_DOT__peg_._1889 or 1599__SBML_DOT7SBML_DOT__peg_._534.
- => RNA transcription in the cytosol. RNA transcription, encoded by 1599__SBML_DOT7SBML_DOT__peg_._1352 and 1599__SBML_DOT7SBML_DOT__peg_._1386 and 1599__SBML_DOT7SBML_DOT__peg_._1387 and 1599__SBML_DOT7SBML_DOT__peg_._1498 and 1599__SBML_DOT7SBML_DOT__peg_._1567 and 1599__SBML_DOT7SBML_DOT__peg_._1568 and 1599__SBML_DOT7SBML_DOT__peg_._260 and 1599__SBML_DOT7SBML_DOT__peg_._494 and 1599__SBML_DOT7SBML_DOT__peg_._855.
- CTP + 1,2-didodecanoyl-sn-glycerol 3-phosphate <=> PPi + H+ + CDP-1,2-didodecanoylglycerol in the cytosol. CDP-diacylglycerol synthetase (n-C12:0) (EC 2.7.7.41), encoded by 1599__SBML_DOT7SBML_DOT__peg_._876.
- alpha-D-Hexose 1-phosphate <=> alpha-D-Hexose 6-phosphate in the cytosol. alpha-D-Hexose 1-phosphate 1,6-phosphomutase (EC 5.4.2.2), encoded by 1599__SBML_DOT7SBML_DOT__peg_._2015.
- 24 ATP + 24 D-Alanine + Isotetradecanoyllipoteichoic acid (n=24), linked, unsubstituted => 24 PPi + 24 AMP + 48 H+ + Isotetradecanoyllipoteichoic acid (n=24), linked, D-alanine substituted in the cytosol. isotetradecanoyl-lipoteichoic acid synthesis (n=24), unlinked, D-alanine substituted, encoded by 1599__SBML_DOT7SBML_DOT__peg_._1909.
- H2O + Ala-Leu => L-Alanine + L-Leucine in the cytosol. aminopeptidase (EC 3.4.13.18), encoded by 1599__SBML_DOT7SBML_DOT__peg_._1134 or 1599__SBML_DOT7SBML_DOT__peg_._1478.
- NAD + Secondary alcohol <=> NADH + H+ + Ketone in the cytosol. Secondary_alcohol:NAD+ oxidoreductase (EC 1.1.1.1), encoded by 1599__SBML_DOT7SBML_DOT__peg_._105 or 1599__SBML_DOT7SBML_DOT__peg_._1320 or 1599__SBML_DOT7SBML_DOT__peg_._1889 or 1599__SBML_DOT7SBML_DOT__peg_._534.
- 24 UDP-glucose + Myristoyllipoteichoic acid (n=24), linked, unsubstituted <=> 24 UDP + Myristoyllipoteichoic acid (n=24), linked, glucose substituted in the cytosol. myristoyl-lipoteichoic acid synthesis (n=24), linked, glucose substituted (EC 2.4.1.52), encoded by 1599__SBML_DOT7SBML_DOT__peg_._1192.
- => Protein biosynthesis in the cytosol. Protein biosynthesis, encoded by (1599__SBML_DOT7SBML_DOT__peg_._1292 or 1599__SBML_DOT7SBML_DOT__peg_._948) and (1599__SBML_DOT7SBML_DOT__peg_._1365 or 1599__SBML_DOT7SBML_DOT__peg_._1785) and (1599__SBML_DOT7SBML_DOT__peg_._190 or 1599__SBML_DOT7SBML_DOT__peg_._991) and 1599__SBML_DOT7SBML_DOT__peg_._1011 and 1599__SBML_DOT7SBML_DOT__peg_._1012 and 1599__SBML_DOT7SBML_DOT__peg_._1015 and 1599__SBML_DOT7SBML_DOT__peg_._1037 and 1599__SBML_DOT7SBML_DOT__peg_._1051 and 1599__SBML_DOT7SBML_DOT__peg_._1165 and 1599__SBML_DOT7SBML_DOT__peg_._1166 and 1599__SBML_DOT7SBML_DOT__peg_._1167 and 1599__SBML_DOT7SBML_DOT__peg_._1210 and 1599__SBML_DOT7SBML_DOT__peg_._1215 and 1599__SBML_DOT7SBML_DOT__peg_._1242 and 1599__SBML_DOT7SBML_DOT__peg_._1268 and 1599__SBML_DOT7SBML_DOT__peg_._1283 and 1599__SBML_DOT7SBML_DOT__peg_._1287 and 1599__SBML_DOT7SBML_DOT__peg_._1297 and 1599__SBML_DOT7SBML_DOT__peg_._1338 and 1599__SBML_DOT7SBML_DOT__peg_._1339 and 1599__SBML_DOT7SBML_DOT__peg_._1351 and 1599__SBML_DOT7SBML_DOT__peg_._1353 and 1599__SBML_DOT7SBML_DOT__peg_._1354 and 1599__SBML_DOT7SBML_DOT__peg_._1355 and 1599__SBML_DOT7SBML_DOT__peg_._1359 and 1599__SBML_DOT7SBML_DOT__peg_._1360 and 1599__SBML_DOT7SBML_DOT__peg_._1361 and 1599__SBML_DOT7SBML_DOT__peg_._1362 and 1599__SBML_DOT7SBML_DOT__peg_._1363 and 1599__SBML_DOT7SBML_DOT__peg_._1364 and 1599__SBML_DOT7SBML_DOT__peg_._1366 and 1599__SBML_DOT7SBML_DOT__peg_._1367 and 1599__SBML_DOT7SBML_DOT__peg_._1368 and 1599__SBML_DOT7SBML_DOT__peg_._1369 and 1599__SBML_DOT7SBML_DOT__peg_._1370 and 1599__SBML_DOT7SBML_DOT__peg_._1371 and 1599__SBML_DOT7SBML_DOT__peg_._1372 and 1599__SBML_DOT7SBML_DOT__peg_._1373 and 1599__SBML_DOT7SBML_DOT__peg_._1374 and 1599__SBML_DOT7SBML_DOT__peg_._1375 and 1599__SBML_DOT7SBML_DOT__peg_._1376 and 1599__SBML_DOT7SBML_DOT__peg_._1377 and 1599__SBML_DOT7SBML_DOT__peg_._1378 and 1599__SBML_DOT7SBML_DOT__peg_._1379 and 1599__SBML_DOT7SBML_DOT__peg_._1382 and 1599__SBML_DOT7SBML_DOT__peg_._1383 and 1599__SBML_DOT7SBML_DOT__peg_._1412 and 1599__SBML_DOT7SBML_DOT__peg_._1499 and 1599__SBML_DOT7SBML_DOT__peg_._1506 and 1599__SBML_DOT7SBML_DOT__peg_._1508 and 1599__SBML_DOT7SBML_DOT__peg_._1510 and 1599__SBML_DOT7SBML_DOT__peg_._1806 and 1599__SBML_DOT7SBML_DOT__peg_._1839 and 1599__SBML_DOT7SBML_DOT__peg_._1897 and 1599__SBML_DOT7SBML_DOT__peg_._223 and 1599__SBML_DOT7SBML_DOT__peg_._225 and 1599__SBML_DOT7SBML_DOT__peg_._242 and 1599__SBML_DOT7SBML_DOT__peg_._249 and 1599__SBML_DOT7SBML_DOT__peg_._276 and 1599__SBML_DOT7SBML_DOT__peg_._280 and 1599__SBML_DOT7SBML_DOT__peg_._318 and 1599__SBML_DOT7SBML_DOT__peg_._331 and 1599__SBML_DOT7SBML_DOT__peg_._455 and 1599__SBML_DOT7SBML_DOT__peg_._460 and 1599__SBML_DOT7SBML_DOT__peg_._474 and 1599__SBML_DOT7SBML_DOT__peg_._475 and 1599__SBML_DOT7SBML_DOT__peg_._483 and 1599__SBML_DOT7SBML_DOT__peg_._490 and 1599__SBML_DOT7SBML_DOT__peg_._491 and 1599__SBML_DOT7SBML_DOT__peg_._523 and 1599__SBML_DOT7SBML_DOT__peg_._652 and 1599__SBML_DOT7SBML_DOT__peg_._678 and 1599__SBML_DOT7SBML_DOT__peg_._679 and 1599__SBML_DOT7SBML_DOT__peg_._882 and 1599__SBML_DOT7SBML_DOT__peg_._992.
- CTP + 1,2-dihexadec-9-enoyl-sn-glycerol 3-phosphate <=> PPi + H+ + CDP-1,2-dihexadec-9-enoylglycerol in the cytosol. CDP-diacylglycerol synthetase (n-C16:1) (EC 2.7.7.41), encoded by 1599__SBML_DOT7SBML_DOT__peg_._876.
- CTP + 1,2-dianteisopentadecanoyl-sn-glycerol 3-phosphate <=> PPi + H+ + CDP-1,2-dianteisopentadecanoylglycerol in the cytosol. anteisopentadecanoyl-phosphatidate cytidylyltransferase (EC 2.7.7.41), encoded by 1599__SBML_DOT7SBML_DOT__peg_._876.
- 24 ATP + 24 D-Alanine + Palmitoyllipoteichoic acid (n=24), linked, unsubstituted => 24 PPi + 24 AMP + 48 H+ + Palmitoyllipoteichoic acid (n=24), linked, D-alanine substituted in the cytosol. palmitoyl-lipoteichoic acid synthesis (n=24), unlinked, D-alanine substituted, encoded by 1599__SBML_DOT7SBML_DOT__peg_._1909.
- 24 ATP + 24 D-Alanine + Isohexadecanoyllipoteichoic acid (n=24), linked, unsubstituted => 24 PPi + 24 AMP + 48 H+ + Isohexadecanoyllipoteichoic acid (n=24), linked, D-alanine substituted in the cytosol. isohexadecanoyl-lipoteichoic acid synthesis (n=24), unlinked, D-alanine substituted, encoded by 1599__SBML_DOT7SBML_DOT__peg_._1909.
- 24 UDP-glucose + Anteisopentadecanoyllipoteichoic acid (n=24), linked, unsubstituted <=> 24 UDP + Anteisopentadecanoyllipoteichoic acid (n=24), linked, glucose substituted in the cytosol. anteisopentadecanoyl-lipoteichoic acid synthesis (n=24), linked, glucose substituted (EC 2.4.1.52), encoded by 1599__SBML_DOT7SBML_DOT__peg_._1192.
- UDP-glucosamine <=> UDP-galactosamine in the cytosol. UDPglucosamine 4-epimerase (EC 5.1.3.16), encoded by 1599__SBML_DOT7SBML_DOT__peg_._327 or 1599__SBML_DOT7SBML_DOT__peg_._894.
- H2O + Arbutin-6P <=> D-glucose-6-phosphate + Quinol in the cytosol. Arbutin 6-phosphate glucohydrolase (EC 3.2.1.86), encoded by 1599__SBML_DOT7SBML_DOT__peg_._1150 or 1599__SBML_DOT7SBML_DOT__peg_._1677.
- H2O + Salicin-6P => D-glucose-6-phosphate + Saligenin in the cytosol. 6-phospho-beta-glucosidase, encoded by 1599__SBML_DOT7SBML_DOT__peg_._1150 or 1599__SBML_DOT7SBML_DOT__peg_._1677.
- Citrate <=> Acetate + Oxaloacetate in the cytosol. citrate oxaloacetate-lyase (forming acetate from the pro-S carboxymethyl group of citrate) (EC 4.1.3.6), encoded by 1599__SBML_DOT7SBML_DOT__peg_._269 or 1599__SBML_DOT7SBML_DOT__peg_._270 or 1599__SBML_DOT7SBML_DOT__peg_._268.
- ATP + Phycite <=> ADP + D-Erythritol 4-phosphate in the cytosol. ATP:erythritol 4-phosphotransferase (EC 2.7.1.27), encoded by 1599__SBML_DOT7SBML_DOT__peg_._204.
- hexadecanoyl-acp + Malonyl-acyl-carrierprotein- => CO2 + ACP + 3-Oxooctodecanoyl-ACP in the cytosol. 3-Oxooctodecanoyl-ACP:malonyl-[acyl-carrier-protein] C-acyltransferase (decarboxylating) (EC 2.3.1.0), encoded by 1599__SBML_DOT7SBML_DOT__peg_._428 and 1599__SBML_DOT7SBML_DOT__peg_._432.
- H2O + 5-Hydroxyisourate => CO2 + H+ + (R)-Allantoin in the cytosol. rxn04132, no gene assigned.
- 24 ATP + 24 D-Alanine + Anteisopentadecanoyllipoteichoic acid (n=24), linked, unsubstituted => 24 PPi + 24 AMP + 47 H+ + Anteisopentadecanoyllipoteichoic acid (n=24), linked, D-alanine substituted in the cytosol. anteisopentadecanoyl-lipoteichoic acid synthesis (n=24), unlinked, D-alanine substituted, encoded by 1599__SBML_DOT7SBML_DOT__peg_._1909.
- ATP + Protein histidine <=> ADP + H+ + Protein N-pros-phosphohistidine in the cytosol. ATP:protein-L-histidine N(pi)-phosphotransferase (EC 2.7.13.1), encoded by 1599__SBML_DOT7SBML_DOT__peg_._1284 or 1599__SBML_DOT7SBML_DOT__peg_._1692 or 1599__SBML_DOT7SBML_DOT__peg_._911.
- 24 UDP-glucose + Isotetradecanoyllipoteichoic acid (n=24), linked, unsubstituted <=> 24 UDP + Isotetradecanoyllipoteichoic acid (n=24), linked, glucose substituted in the cytosol. isotetradecanoyl-lipoteichoic acid synthesis (n=24), linked, glucose substituted (EC 2.4.1.52), encoded by 1599__SBML_DOT7SBML_DOT__peg_._1192.
- CTP + 1,2-dioctadec-11-enoyl-sn-glycerol 3-phosphate <=> PPi + H+ + CDP-1,2-dioctadec-11-enoylglycerol in the cytosol. CDP-diacylglycerol synthetase (n-C18:1) (EC 2.7.7.41), encoded by 1599__SBML_DOT7SBML_DOT__peg_._876.
- CMP-N-acetylneuraminate + GM2 <=> CMP + H+ + GD2 in the cytosol. rxn06750 (EC 2.4.99.8), encoded by 1599__SBML_DOT7SBML_DOT__peg_._232.
- CTP + 1,2-dihexadecanoyl-sn-glycerol 3-phosphate <=> PPi + H+ + CDP-1,2-dihexadecanoylglycerol in the cytosol. CDP-diacylglycerol synthetase (n-C16:0) (EC 2.7.7.41), encoded by 1599__SBML_DOT7SBML_DOT__peg_._876.
- NADH + H+ + 4-methyl-trans-pent-2-enoyl-ACP => NAD + 4-methyl-pentanoyl-ACP in the cytosol. 4-methyl-trans-pent-2-enoyl-ACP:NAD+ oxidoreductase (A-specific) (EC 1.3.1.0), encoded by 1599__SBML_DOT7SBML_DOT__peg_._438.
- Malonyl-acyl-carrierprotein- + 4-methyl-pentanoyl-ACP => CO2 + ACP + 6-methyl-3-oxo-heptanoyl-ACP in the cytosol. 4-methyl-pentanoyl-ACP:malonyl-[acyl-carrier-protein] C-acyltransferase (decarboxylating) (EC 2.3.1.0), encoded by 1599__SBML_DOT7SBML_DOT__peg_._428 and 1599__SBML_DOT7SBML_DOT__peg_._432.
- NADH + H+ + 12-methyl-trans-tridec-2-enoyl-ACP => NAD + 12-methyl-tridecanoyl-ACP in the cytosol. 12-methyl-trans-tridec-2-enoyl-ACP:NAD+ oxidoreductase (A-specific) (EC 1.3.1.0), encoded by 1599__SBML_DOT7SBML_DOT__peg_._438.
- Malonyl-acyl-carrierprotein- + 12-methyl-tridecanoyl-ACP => CO2 + ACP + 14-methyl-3-oxo-pentadecanoyl-ACP in the cytosol. 12-methyl-tridecanoyl-ACP:malonyl-[acyl-carrier-protein] C-acyltransferase (decarboxylating) (EC 2.3.1.0), encoded by 1599__SBML_DOT7SBML_DOT__peg_._428 and 1599__SBML_DOT7SBML_DOT__peg_._432.
- Protein serine <=> [Protein]-D-serine in the cytosol. [Protein]-L-serine epimerase (EC 5.1.1.16), encoded by 1599__SBML_DOT7SBML_DOT__peg_._1916.
- ADP + ribose-5-phosphate <=> Phosphate + ADPribose in the cytosol. ADP:D-ribose-5-phosphate adenylyltransferase (EC 2.7.7.35), encoded by 1599__SBML_DOT7SBML_DOT__peg_._1193.
- CMP-N-acetylneuraminate + alpha-N-Acetylneuraminyl-2,3-beta-D-galactosyl-R <=> CMP + H+ + alpha-N-Acetylneuraminyl-2,8-alpha-N-acetylneuraminyl-2,3-beta-D- galactosyl-R in the cytosol. CMP-N-acetylneuraminate:alpha-N-acetylneuraminyl-2,3-beta-D-galactoside alpha-2,8-N-acetylneuraminyltransferase (EC 2.4.99.8), encoded by 1599__SBML_DOT7SBML_DOT__peg_._232.
- H2O + S-Methyl-3-phospho-1-thio-D-glycerate <=> Phosphate + H+ + S-Methyl-1-thio-D-glycerate in the cytosol. S-Methyl-3-phospho-1-thio-D-glycerate phosphohydrolase (EC 3.1.3.14), encoded by 1599__SBML_DOT7SBML_DOT__peg_._1521.
- 24 UDP-glucose + Isohexadecanoyllipoteichoic acid (n=24), linked, unsubstituted <=> 24 UDP + Isohexadecanoyllipoteichoic acid (n=24), linked, glucose substituted in the cytosol. isohexadecanoyl-lipoteichoic acid synthesis (n=24), linked, glucose substituted (EC 2.4.1.52), encoded by 1599__SBML_DOT7SBML_DOT__peg_._1192.
- 3-Lysolecithin <=> 2-Lysolecithin in the cytosol. Lysolecithin 2,3-acylmutase (EC 5.4.1.1), encoded by 1599__SBML_DOT7SBML_DOT__peg_._83 or 1599__SBML_DOT7SBML_DOT__peg_._973.
- CTP + 1,2-diisopentadecanoyl-sn-glycerol 3-phosphate <=> PPi + H+ + CDP-1,2-diisopentadecanoylglycerol in the cytosol. isopentadecanoyl-phosphatidate cytidylyltransferase (EC 2.7.7.41), encoded by 1599__SBML_DOT7SBML_DOT__peg_._876.
- NAD + Dihydrolipoamide <=> NADH + H+ + Lipoamide in the cytosol. Dihydrolipoamide:NAD+ oxidoreductase (EC 1.8.1.4), encoded by 1599__SBML_DOT7SBML_DOT__peg_._694.
- H2O + cellobiose 6-phoshate => D-Glucose + D-glucose-6-phosphate in the cytosol. 6-phospho-beta-D-glucosyl-(1->4)-D-glucose 6-phosphoglucohydrolase (EC 3.2.1.86), encoded by (1599__SBML_DOT7SBML_DOT__peg_._1150 or 1599__SBML_DOT7SBML_DOT__peg_._1677) or (1599__SBML_DOT7SBML_DOT__peg_._1150 or 1599__SBML_DOT7SBML_DOT__peg_._1677).
- NADH + H+ + 8-methyl-trans-non-2-enoyl-ACP => NAD + 8-methyl-nonanoyl-ACP in the cytosol. 8-methyl-trans-non-2-enoyl-ACP:NAD+ oxidoreductase (A-specific) (EC 1.3.1.0), encoded by 1599__SBML_DOT7SBML_DOT__peg_._438.
- Malonyl-acyl-carrierprotein- + 8-methyl-nonanoyl-ACP => CO2 + ACP + 10-methyl-3-oxo-undecanoyl-ACP in the cytosol. 8-methyl-nonanoyl-ACP:malonyl-[acyl-carrier-protein] C-acyltransferase (decarboxylating) (EC 2.3.1.0), encoded by 1599__SBML_DOT7SBML_DOT__peg_._428 and 1599__SBML_DOT7SBML_DOT__peg_._432.
- ATP + NH3 + Undecaprenyl-diphospho-N-acetylmuramoyl--N-acetylglucosamine-L-ala-D-glu-meso-2-6-diaminopimeloyl-D-ala-D-ala => ADP + Phosphate + H+ + Undecaprenyl-diphospho-N-acetylmuramoyl-(N-acetylglucosamine)-L-alanyl-D-glutaminyl-meso-2,6-diaminopimeloyl-D-alanyl-D-alanine in the cytosol. Undecaprenyl-diphospho-N-acetylmuramoyl-(N-acetylglucosamine)- (EC 6.3.1.2), encoded by 1599__SBML_DOT7SBML_DOT__peg_._936.
- AMP + Triphosphate <=> ADP + PPi in the cytosol. adenylate kinase (Inorganic triphosphate), encoded by 1599__SBML_DOT7SBML_DOT__peg_._1357.
- H2O + 5-Hydroxyisourate => CO2 + H+ + Allantoin in the cytosol. rxn04133, no gene assigned.
- H2O2 + trdrd => 2 H2O + trdox in the cytosol. hydrogen peroxide reductase (thioredoxin) (EC 1.11.1.-), encoded by Thioredoxin or Thioredoxin or Thioredoxin.
- NADH + H+ + trans-Octodec-2-enoyl-ACP => NAD + Octodecanoyl-ACP in the cytosol. trans-Octodec-2-enoyl-ACP:NAD+ oxidoreductase (A-specific) (EC 1.3.1.0), encoded by 1599__SBML_DOT7SBML_DOT__peg_._438.
- CTP + 1,2-ditetradecanoyl-sn-glycerol 3-phosphate <=> PPi + H+ + CDP-1,2-ditetradecanoylglycerol in the cytosol. CDP-diacylglycerol synthetase (n-C14:0) (EC 2.7.7.41), encoded by 1599__SBML_DOT7SBML_DOT__peg_._876.
- 2-Dehydropantoate <=> Formaldehyde + 3-Methyl-2-oxobutanoate in the cytosol. 2-dehydropantoate formaldehyde-lyase (3-methyl-2-oxobutanoate-forming) (EC 2.1.2.11, 4.1.2.12), encoded by 1599__SBML_DOT7SBML_DOT__peg_._217.
- H2O + Aryl dialkyl phosphate <=> H+ + Phenol + Dialkyl phosphate in the cytosol. rxn11584 (EC 3.1.8.1), encoded by 1599__SBML_DOT7SBML_DOT__peg_._1275.
- H2O + Adenosine 3-5-bisphosphate => Phosphate + AMP in the cytosol. Adenosine 3',5'-bisphosphate 3'-phosphohydrolase (EC 3.1.3.7), no gene assigned.
- H2O + 30 UDP-glucose + 30 UDP-N-acetyl-D-galactosamine => 30 UDP + 30 H+ + 30 UMP + tcam in the cytosol. TECA4S, no gene assigned.
- H+ + ocdca + Glycerophosphoglycerol => H2O + 1-Acyl-sn-glycero-3-phosphoglycerol octadecanoyl in the cytosol. Lysophospholipase L1 (2-acylglycerophosphoglycerol, n-C18:0) (periplasm) (EC 3.1.1.5), no gene assigned.
- H+ + ocdca + 1-Acyl-sn-glycero-3-phosphoglycerol octadecanoyl => H2O + Phosphatidylglycerol dioctadecanoyl in the cytosol. Phospholipase A2 (phosphatidylglycerol, n-C18:0) (periplasm) (EC 3.1.1.4), no gene assigned.
- 2 Phosphatidylglycerol dioctadecanoyl => Glycerol + Stearoylcardiolipin (B. subtilis) in the cytosol. stearoyl-cardiolipin synthase, no gene assigned.
- O2 + 2-Octaprenyl-6-methoxyphenol => H2O + 2-Octaprenyl-6-methoxy-1,4-benzoquinone in the cytosol. 2-octaprenyl-6-methoxyphenol hydroxylase, no gene assigned.
- Isopentenyldiphosphate + all-trans-Hexaprenyl diphosphate => PPi + H+ + all-trans-Heptaprenyl diphosphate in the cytosol. trans-hexaprenyltranstransferase (EC 2.5.1.-, 2.5.1.30), no gene assigned.
- Isopentenyldiphosphate + all-trans-Heptaprenyl diphosphate => PPi + H+ + Farnesylfarnesylgeraniol in the cytosol. rxn12008 (EC 2.5.1.-), no gene assigned.
- 2 H2O + 2 Tiglyl-CoA => O2 + 2 2-Methylbutyryl-CoA in the cytosol. (S)-2-methylbutanoyl-CoA:oxygen 2,3-oxidoreductase (EC 1.3.99.2), no gene assigned.
- H+ + Glycerophosphoethanolamine + ocdca => H2O + 2-Acyl-sn-glycero-3-phosphoethanolamine (n-C18:0) in the cytosol. Lysophospholipase L2 (2-acylglycerophosphoethanolamine, n-C18:0) (EC 3.1.1.5), no gene assigned.
- H+ + ocdca + 2-Acyl-sn-glycero-3-phosphoethanolamine (n-C18:0) => H2O + phosphatidylethanolamine dioctadecanoyl in the cytosol. Phospholipase A1 (phosphatidylethanolamine, n-C18:0) (periplasm) (EC 3.1.1.32), no gene assigned.
- O2 + 2 2-Octaprenylphenol => 2 2-Octaprenyl-6-hydroxyphenol in the cytosol. 2-octaprenylphenol hydroxylase, no gene assigned.
- 45 CDPglycerol + N-Acetyl-beta-D-mannosaminyl-1,4-N-acetyl-D- glucosaminyldiphosphoundecaprenol => 45 CMP + 45 H+ + Prenol-45n teichoic acid in the cytosol. CDP-glycerol:poly(glycerophosphate) glycerophosphotransferase (EC 2.7.8.12), no gene assigned.
- 45 UDP-glucose + Prenol-45n teichoic acid <=> 45 UDP + Prenol-45n teichoic acid-glucose substituted in the cytosol. Poly(glycerol-phosphate) alpha-glucosyltransferase (EC 2.4.1.52), encoded by 1599__SBML_DOT7SBML_DOT__peg_._1192.
- 45 ATP + 45 D-Alanine + Prenol-45n teichoic acid => 45 PPi + 45 AMP + 90 H+ + Prenol-45n teichoic acid-alanine substituted in the cytosol. D-alanine-poly(phosphoribitol) ligase (EC 6.1.1.13), encoded by 1599__SBML_DOT7SBML_DOT__peg_._1906 and 1599__SBML_DOT7SBML_DOT__peg_._1907 and 1599__SBML_DOT7SBML_DOT__peg_._1909.
- ATP + H2CO3 + Holo-[carboxylase] <=> ADP + Phosphate + H+ + Carboxybiotin-carboxyl-carrier protein in the cytosol. biotin-carboxyl-carrier-protein:carbon-dioxide ligase (ADP-forming) (EC 6.3.4.14), encoded by 1599__SBML_DOT7SBML_DOT__peg_._433 and 1599__SBML_DOT7SBML_DOT__peg_._435.
- Acetyl-CoA + Carboxybiotin-carboxyl-carrier protein => Malonyl-CoA + Holo-[carboxylase] in the cytosol. Acetyl-CoA:carbon-dioxide ligase (ADP-forming) (EC 6.4.1.2), encoded by 1599__SBML_DOT7SBML_DOT__peg_._436 and 1599__SBML_DOT7SBML_DOT__peg_._437.
- NADH + H+ + Menaquinone 8 => NAD + Menaquinol 8 in the cytosol. NADH dehydrogenase (menaquinone-8 & 0 protons) (EC 1.6.5.3), encoded by 1599__SBML_DOT7SBML_DOT__peg_._1722 or 1599__SBML_DOT7SBML_DOT__peg_._1826.
- L-Lactate + Menaquinone 8 => Pyruvate + Menaquinol 8 in the cytosol. L-Lactate dehydrogenase (menaquinone) (EC 1.1.2.3), encoded by 1599__SBML_DOT7SBML_DOT__peg_._1222 or 1599__SBML_DOT7SBML_DOT__peg_._6.
- NADH + CO2 + PPi + H+ + 2dmmq7 => NAD + 1-4-Dihydroxy-2-naphthoate + all-trans-Heptaprenyl diphosphate in the cytosol. 1,4-dihydroxy-2-naphthoate octaprenyltransferase, no gene assigned.
- S-Adenosyl-homocysteine + H+ + Menaquinone 7 => S-Adenosyl-L-methionine + 2dmmq7 in the cytosol. S-adenosylmethione:2-demthylmenaquinone methyltransferase (menaquinone 7), no gene assigned.
- S-Adenosyl-L-methionine + 2-Demethylmenaquinone 8 => S-Adenosyl-homocysteine + H+ + Menaquinone 8 in the cytosol. S-adenosylmethione:2-demethylmenaquinone methyltransferase, no gene assigned.